A KEGG organism pathway
Organism: Pelecanus crispus (Dalmatian pelican) (Eukaryotes > Animals > Birds > other Neoaves) (part 10 of 11)
Genes are placed on KEGG's reference pathway by orthology. The organism may not use every step.

## Further reactions
* Acyl-[acyl-carrier protein] <=> trans-2,3-Dehydroacyl-[acyl-carrier protein]. Acyl-[acyl-carrier protein] + NADP+ <=> trans-2,3-Dehydroacyl-[acyl-carrier protein] + NADPH + H+ (R01404, EC 1.3.1.-). Catalysed by mitochondrial enoyl-[acyl-carrier protein] reductase / trans-2-enoyl-CoA reductase: MECR.
* D-Xylose <=> Xylitol. Xylitol + NADP+ <=> D-Xylose + NADPH + H+ (R01431, EC 1.1.1.21). Catalysed by aldehyde reductase: 104026696, 104028672, 104033296, 104038548.
* Cob(I)alamin <=> Cobamide coenzyme. ATP + Cob(I)alamin <=> Triphosphate + Cobamide coenzyme (R01492, EC 2.5.1.17). Catalysed by cob(I)alamin adenosyltransferase: MMAB.
* Deoxycytidine <=> dCMP. dCMP + H2O <=> Deoxycytidine + Orthophosphate (R01664, EC 3.1.3.5, 3.1.3.89). Catalysed by 5'-nucleotidase: NT5C, NT5C2, NT5C1A, NT5C1B, NT5M, 104038609; 5'-deoxynucleotidase: 104029213.
* Deoxycytidine <=> dCMP. ATP + Deoxycytidine <=> ADP + dCMP (R01666, EC 2.7.1.74). Catalysed by deoxycitidine/deoxyadenosine/deoxyguanosine kinase: 104025699, DCK.
* Butanoic acid <=> Butanoyl-CoA. ATP + Butanoic acid + CoA <=> AMP + Diphosphate + Butanoyl-CoA (R01176, EC 6.2.1.2). Catalysed by medium-chain acyl-CoA synthetase: 104024586, 104036844.
* Pyridoxal <=> 4-Pyridoxate. Pyridoxal + Oxygen + H2O <=> 4-Pyridoxate + Hydrogen peroxide (R01709, EC 1.2.3.1). Catalysed by aldehyde oxidase: AOX1.
* (R)-S-Lactoylglutathione <=> (R)-Lactate. (R)-S-Lactoylglutathione + H2O <=> Glutathione + (R)-Lactate (R01736, EC 3.1.2.6). Catalysed by hydroxyacylglutathione hydrolase: HAGH (104028865).
* D-Sorbitol <=> alpha-D-Glucose. D-Sorbitol + NADP+ <=> alpha-D-Glucose + NADPH + H+ (R01787, EC 1.1.1.21). Catalysed by aldehyde reductase: 104026696, 104028672, 104033296, 104038548.
* Sedoheptulose <=> Sedoheptulose 7-phosphate. ATP + Sedoheptulose <=> ADP + Sedoheptulose 7-phosphate (R01844, EC 2.7.1.14). Catalysed by sedoheptulokinase: SHPK (104028573).
* D-Glucosamine <=> D-Glucosamine 6-phosphate. ATP + D-Glucosamine <=> ADP + D-Glucosamine 6-phosphate (R01961, EC 2.7.1.1). Catalysed by hexokinase: HK2, HK1, HKDC1.
* Imidazole-4-acetaldehyde <=> Imidazole-4-acetate. Imidazole-4-acetaldehyde + NAD+ + H2O <=> Imidazole-4-acetate + NADH + H+ (R04065, EC 1.2.1.3). Catalysed by aldehyde dehydrogenase (NAD+): ALDH2, 104029134; aldehyde dehydrogenase family 9 member A1: ALDH9A1; aldehyde dehydrogenase family 7 member A1: ALDH7A1.
* Histamine <=> N-Methylhistamine. S-Adenosyl-L-methionine + Histamine <=> S-Adenosyl-L-homocysteine + N-Methylhistamine (R02155, EC 2.1.1.8). Catalysed by histamine N-methyltransferase: HNMT (104028028).
* N-Methylhistamine <=> Methylimidazole acetaldehyde. N-Methylhistamine + H2O + Oxygen <=> Methylimidazole acetaldehyde + Ammonia + Hydrogen peroxide (R04674, EC 1.4.3.4). Catalysed by monoamine oxidase: 104035456, 104035466.
* Methylimidazole acetaldehyde <=> Methylimidazoleacetic acid. Methylimidazole acetaldehyde + NAD+ + H2O <=> Methylimidazoleacetic acid + NADH + H+ (R04996, EC 1.2.1.5). Catalysed by aldehyde dehydrogenase (NAD(P)+): 104035968.
* 5alpha-Pregnane-3,20-dione <=> Progesterone. 5alpha-Pregnane-3,20-dione + NADP+ <=> Progesterone + NADPH + H+ (R02208, EC 1.3.1.22). Catalysed by 3-oxo-5-alpha-steroid 4-dehydrogenase 1: SRD5A1; 3-oxo-5-alpha-steroid 4-dehydrogenase 2: SRD5A2; 3-oxo-5-alpha-steroid 4-dehydrogenase 3 / polyprenol reductase: SRD5A3.
* Prostaglandin H2 <=> Prostaglandin G2. Prostaglandin H2 + Acceptor + H2O <=> Prostaglandin G2 + Reduced acceptor (R00073, EC 1.14.99.1). Catalysed by prostaglandin-endoperoxide synthase 1: PTGS1 (104037039); prostaglandin-endoperoxide synthase 2: PTGS2 (104037256).
* Prostaglandin G2 <=> Arachidonate. Arachidonate + 2 Oxygen <=> Prostaglandin G2 (R01590, EC 1.14.99.1). Catalysed by prostaglandin-endoperoxide synthase 1: PTGS1; prostaglandin-endoperoxide synthase 2: PTGS2.
* Arachidonate <=> Phosphatidylcholine. Phosphatidylcholine + H2O <=> 1-Acyl-sn-glycero-3-phosphocholine + Arachidonate (R01317, EC 3.1.1.4). Catalysed by secretory phospholipase A2: PLA2G12A, PLA2G1B, 104026404, PLA2G10, 104026722, PLA2G12B; cytosolic phospholipase A2: 104029347, 104029348, 104029349, 104032096, 104035955, 104038944, PLA2G4F; calcium-independent phospholipase A2: PLA2G6.
* 12(S)-HPETE <=> Hepoxilin A3 (R07039, EC 5.4.4.7). Catalysed by hydroperoxy icosatetraenoate dehydratase/isomerase: 104030873.
* 12(S)-HPETE <=> Hepoxilin B3 (R07040, EC 5.4.4.7). Catalysed by hydroperoxy icosatetraenoate dehydratase/isomerase: 104030873.
* Arachidonate <=> 14,15-EET. Arachidonate + Oxygen + NADPH + H+ <=> 14,15-EET + NADP+ + H2O (R07048, EC 1.14.14.1). Catalysed by cytochrome P450 family 2 subfamily C: 104034656, 104037972; cytochrome P450 family 2 subfamily J: 104028699.
* Arachidonate <=> 11,12-EET. Arachidonate + Oxygen + NADPH + H+ <=> 11,12-EET + NADP+ + H2O (R07050, EC 1.14.14.1). Catalysed by cytochrome P450 family 2 subfamily C: 104034656, 104037972; cytochrome P450 family 2 subfamily J: 104028699.
* Arachidonate <=> 8,9-EET. Arachidonate + Oxygen + NADPH + H+ <=> 8,9-EET + NADP+ + H2O (R07051, EC 1.14.14.1). Catalysed by cytochrome P450 family 2 subfamily C: 104034656, 104037972; cytochrome P450 family 2 subfamily J: 104028699.
* Arachidonate <=> 5,6-EET. Arachidonate + Oxygen + NADPH + H+ <=> 5,6-EET + NADP+ + H2O (R07052, EC 1.14.14.1). Catalysed by cytochrome P450 family 2 subfamily C: 104034656, 104037972; cytochrome P450 family 2 subfamily J: 104028699.
* Prostaglandin D2 <=> Prostaglandin H2. Prostaglandin H2 <=> Prostaglandin D2 (R02266, EC 5.3.99.2). Catalysed by prostaglandin-H2 D-isomerase: PTGDS (104035008); prostaglandin-H2 D-isomerase / glutathione transferase: HPGDS.
* Thromboxane A2 <=> Prostaglandin H2. Prostaglandin H2 <=> Thromboxane A2 (R02268, EC 5.3.99.5). Catalysed by thromboxane-A synthase: TBXAS1 (104027309).
* Nicotinamide-beta-riboside <=> Nicotinamide. Nicotinamide-beta-riboside + Orthophosphate <=> Nicotinamide + alpha-D-Ribose 1-phosphate (R02294, EC 2.4.2.1). Catalysed by purine-nucleoside phosphorylase: PNP.
* Nicotinamide-beta-riboside <=> Nicotinamide D-ribonucleotide. Nicotinamide D-ribonucleotide + H2O <=> Nicotinamide-beta-riboside + Orthophosphate (R02323, EC 3.1.3.5). Catalysed by 5'-nucleotidase: NT5C, NT5C2, NT5C1A, NT5C1B, NT5M, 104038609.
* Nicotinamide D-ribonucleotide <=> NAD+. NAD+ + H2O <=> AMP + Nicotinamide D-ribonucleotide (R00103, EC 3.6.1.22, 3.6.1.9). Catalysed by ectonucleotide pyrophosphatase/phosphodiesterase family member 1/3: ENPP1, ENPP3; NAD+ diphosphatase: NUDT12, NUDT13.
* Nicotinamide D-ribonucleotide <=> NAD+. ATP + Nicotinamide D-ribonucleotide <=> Diphosphate + NAD+ (R00137, EC 2.7.7.1, 2.7.7.18). Catalysed by nicotinamide mononucleotide adenylyltransferase: NMNAT1, NMNAT3, NMNAT2.
* Nicotinamide D-ribonucleotide <=> Nicotinamide. Nicotinamide D-ribonucleotide + Diphosphate <=> Nicotinamide + 5-Phospho-alpha-D-ribose 1-diphosphate (R01271, EC 2.4.2.12). Catalysed by nicotinamide phosphoribosyltransferase: NAMPT (104029070).
* Nicotinamide-beta-riboside <=> Nicotinamide D-ribonucleotide. ATP + Nicotinamide-beta-riboside <=> ADP + Nicotinamide D-ribonucleotide (R02324, EC 2.7.1.22). Catalysed by nicotinamide/nicotinate riboside kinase: 104026244, NMRK2, NMRK1.
* Bilirubin <=> Bilirubin beta-diglucuronide. 2 UDP-glucuronate + Bilirubin <=> 2 UDP + Bilirubin beta-diglucuronide (R02389, EC 2.4.1.17). Catalysed by glucuronosyltransferase: 104025615, 104029472, 104038409, 104038410, 104038996.
* Bilirubin <=> Biliverdin. Bilirubin + NAD+ <=> Biliverdin + NADH + H+ (R02391, EC 1.3.1.24). Catalysed by biliverdin reductase: BLVRA (104038641).
* Bilirubin <=> Biliverdin. Bilirubin + NADP+ <=> Biliverdin + NADPH + H+ (R02393, EC 1.3.1.24). Catalysed by biliverdin reductase: BLVRA.
* Deoxycytidine <=> Deoxyuridine. Deoxycytidine + H2O <=> Deoxyuridine + Ammonia (R02485, EC 3.5.4.5). Catalysed by cytidine deaminase: CDADC1.
* Deoxyuridine <=> dUMP. ATP + Deoxyuridine <=> ADP + dUMP (R02099, EC 2.7.1.21). Catalysed by thymidine kinase: TK2, TK1.
* Deoxyuridine <=> dUMP. dUMP + H2O <=> Deoxyuridine + Orthophosphate (R02102, EC 3.1.3.5, 3.1.3.89). Catalysed by 5'-nucleotidase: NT5C, NT5C2, NT5C1A, NT5C1B, NT5M, 104038609; 5'-deoxynucleotidase: 104029213.
* Deoxyuridine <=> Uracil. Deoxyuridine + Orthophosphate <=> Uracil + 2-Deoxy-D-ribose 1-phosphate (R02484, EC 2.4.2.3, 2.4.2.1). Catalysed by uridine phosphorylase: UPP1, 104036759; purine-nucleoside phosphorylase: PNP.
* (R)-Lactaldehyde <=> Methylglyoxal. (R)-Lactaldehyde + NAD+ <=> Methylglyoxal + NADH + H+ (R02527, EC 1.1.1.79). Catalysed by glyoxylate/hydroxypyruvate reductase: GRHPR.
* (R)-S-Lactoylglutathione <=> Methylglyoxal. (R)-S-Lactoylglutathione <=> Glutathione + Methylglyoxal (R02530, EC 4.4.1.5). Catalysed by lactoylglutathione lyase: GLO1 (104025610).
* Prostaglandin F2alpha <=> Prostaglandin E2. Prostaglandin F2alpha + NADP+ <=> Prostaglandin E2 + NADPH + H+ (R02581, EC 1.1.1.184, 1.1.1.189). Catalysed by carbonyl reductase 1: 104034190.
* Prostaglandin E2 <=> Prostaglandin H2. Prostaglandin H2 <=> Prostaglandin E2 (R02265, EC 5.3.99.3). Catalysed by microsomal prostaglandin-E synthase 2: PTGES2 (104025205); microsomal prostaglandin-E synthase 1: PTGES (104038712); cytosolic prostaglandin-E synthase: PTGES3 (104037998).
* N-Trimethyl-2-aminoethylphosphonate <=> CMP-N-trimethyl-2-aminoethylphosphonate. CTP + N-Trimethyl-2-aminoethylphosphonate <=> Diphosphate + CMP-N-trimethyl-2-aminoethylphosphonate (R02590, EC 2.7.7.15). Catalysed by choline-phosphate cytidylyltransferase: PCYT1A, PCYT1B.
* CMP-N-trimethyl-2-aminoethylphosphonate <=> Diacylglyceryl-N-trimethyl-2-aminoethylphosphonate. CMP-N-trimethyl-2-aminoethylphosphonate + 1,2-Diacyl-sn-glycerol <=> CMP + Diacylglyceryl-N-trimethyl-2-aminoethylphosphonate (R04922, EC 2.7.8.2). Catalysed by diacylglycerol cholinephosphotransferase: CHPT1; choline/ethanolamine phosphotransferase: CEPT1.
* beta-D-Fructose 2,6-bisphosphate <=> beta-D-Fructose 6-phosphate. beta-D-Fructose 2,6-bisphosphate + H2O <=> beta-D-Fructose 6-phosphate + Orthophosphate (R02731, EC 3.1.3.46). Catalysed by 6-phosphofructo-2-kinase / fructose-2,6-biphosphatase 3: PFKFB3 (104036083); fructose-2,6-bisphosphatase: TIGAR (104035970).
* beta-D-Fructose 6-phosphate <=> alpha-D-Glucose 6-phosphate. alpha-D-Glucose 6-phosphate <=> beta-D-Fructose 6-phosphate (R02740, EC 5.3.1.9). Catalysed by glucose-6-phosphate isomerase: GPI.
* 2-Deoxy-D-ribose 1-phosphate <=> 2-Deoxy-D-ribose 5-phosphate (R02749, EC 5.4.2.7). Catalysed by phosphoglucomutase / phosphopentomutase: PGM2.
* 2-Deoxy-D-ribose 5-phosphate <=> D-Glyceraldehyde 3-phosphate. 2-Deoxy-D-ribose 5-phosphate <=> D-Glyceraldehyde 3-phosphate + Acetaldehyde (R01066, EC 4.1.2.4). Catalysed by deoxyribose-phosphate aldolase: DERA (104038322).
* 2-Deoxy-D-ribose 5-phosphate <=> Deoxyribose. 2-Deoxy-D-ribose 5-phosphate + ADP <=> Deoxyribose + ATP (R02750, EC 2.7.1.15). Catalysed by ribokinase: RBKS.
* 3-Oxoacyl-[acyl-carrier protein] <=> (3R)-3-Hydroxyacyl-[acyl-carrier protein]. (3R)-3-Hydroxyacyl-[acyl-carrier protein] + NADP+ <=> 3-Oxoacyl-[acyl-carrier protein] + NADPH + H+ (R02767, EC 1.1.1.-). Catalysed by carbonyl reductase 4 / 3-oxoacyl-[acyl-carrier protein] reductase beta subunit: CBR4.
* (3R)-3-Hydroxyacyl-[acyl-carrier protein] <=> trans-2,3-Dehydroacyl-[acyl-carrier protein]. (3R)-3-Hydroxyacyl-[acyl-carrier protein] <=> trans-2,3-Dehydroacyl-[acyl-carrier protein] + H2O (R10208, EC 4.2.1.-). Catalysed by 3-hydroxyacyl-thioester dehydratase, animal type: HTD2.
* P1,P4-Bis(5'-xanthosyl) tetraphosphate <=> XTP. P1,P4-Bis(5'-xanthosyl) tetraphosphate + H2O <=> XTP + Xanthosine 5'-phosphate (R02805, EC 3.6.1.17). Catalysed by bis(5'-nucleosidyl)-tetraphosphatase: NUDT2.
* XTP <=> Xanthosine 5'-phosphate. XTP + H2O <=> Xanthosine 5'-phosphate + Diphosphate (R02720, EC 3.6.1.66). Catalysed by XTP/dITP diphosphohydrolase: ITPA.
* 5-Hydroxyindoleacetaldehyde <=> Serotonin. Serotonin + H2O + Oxygen <=> 5-Hydroxyindoleacetaldehyde + Ammonia + Hydrogen peroxide (R02908, EC 1.4.3.4). Catalysed by monoamine oxidase: 104035456, 104035466.
* Pantetheine <=> Pantetheine 4'-phosphate. ATP + Pantetheine <=> ADP + Pantetheine 4'-phosphate (R02971, EC 2.7.1.33). Catalysed by type II pantothenate kinase: PANK2, PANK1, 104038252, PANK3.
* Pantetheine <=> Pantothenate. Pantetheine + H2O <=> Pantothenate + Cysteamine (R02973, EC 3.5.1.92). Catalysed by pantetheine hydrolase: 104036061, 104036070.
* Leukotriene B4 <=> Leukotriene A4. Leukotriene A4 + H2O <=> Leukotriene B4 (R03057, EC 3.3.2.6). Catalysed by leukotriene-A4 hydrolase: LTA4H (104036288).
* Leukotriene A4 <=> 5(S)-HPETE. 5(S)-HPETE <=> Leukotriene A4 + H2O (R03058, EC 1.13.11.34). Catalysed by arachidonate 5-lipoxygenase: ALOX5 (104029677).
* 5(S)-HPETE <=> Arachidonate. Arachidonate + Oxygen <=> 5(S)-HPETE (R01595, EC 1.13.11.34). Catalysed by arachidonate 5-lipoxygenase: ALOX5.
* 5(S)-HPETE <=> 5(S)-HETE. 2 Glutathione + 5(S)-HPETE <=> Glutathione disulfide + 5(S)-HETE + H2O (R07034, EC 1.11.1.12). Catalysed by phospholipid-hydroperoxide glutathione peroxidase: GPX4.
* Leukotriene C4 <=> Leukotriene A4. Leukotriene A4 + Glutathione <=> Leukotriene C4 (R03059, EC 4.4.1.20). Catalysed by leukotriene-C4 synthase: 104023705, LTC4S (104026317).
* 3-Mercaptolactate <=> Mercaptopyruvate. 3-Mercaptolactate + NAD+ <=> Mercaptopyruvate + NADH + H+ (R03104, EC 1.1.1.27). Catalysed by L-lactate dehydrogenase: LDHA, LDHB.
* N-Formyl-L-aspartate <=> L-Aspartate. N-Formyl-L-aspartate + H2O <=> Formate + L-Aspartate (R00526, EC 3.5.1.15). Catalysed by aspartoacylase: ASPA.
* 4-Trimethylammoniobutanal <=> 4-Trimethylammoniobutanoate. 4-Trimethylammoniobutanal + NAD+ + H2O <=> 4-Trimethylammoniobutanoate + NADH + H+ (R03283, EC 1.2.1.3, 1.2.1.47). Catalysed by aldehyde dehydrogenase (NAD+): ALDH2, 104029134; aldehyde dehydrogenase family 9 member A1: ALDH9A1; aldehyde dehydrogenase family 7 member A1: ALDH7A1.
* 4-Trimethylammoniobutanoate <=> Carnitine. 4-Trimethylammoniobutanoate + 2-Oxoglutarate + Oxygen <=> Carnitine + Succinate + CO2 (R02397, EC 1.14.11.1). Catalysed by gamma-butyrobetaine dioxygenase: BBOX1 (104029044).
* Pseudouridine <=> Pseudouridine 5'-phosphate. ATP + Pseudouridine <=> ADP + Pseudouridine 5'-phosphate (R03315, EC 2.7.1.83). Catalysed by pseudouridylate synthase / pseudouridine kinase: 104038583.
* D-myo-Inositol 1,3-bisphosphate <=> Inositol 1-phosphate. D-myo-Inositol 1,3-bisphosphate + H2O <=> Inositol 1-phosphate + Orthophosphate (R03330, EC 3.1.3.64). Catalysed by myotubularin: MTM1.
* Protein lysine <=> Procollagen 5-hydroxy-L-lysine. Protein lysine + 2-Oxoglutarate + Oxygen <=> Procollagen 5-hydroxy-L-lysine + Succinate + CO2 (R03376, EC 1.14.11.4). Catalysed by procollagen-lysine,2-oxoglutarate 5-dioxygenase 1: PLOD1 (104024520); procollagen-lysine,2-oxoglutarate 5-dioxygenase 2: PLOD2 (104034012).
* Procollagen 5-hydroxy-L-lysine <=> 5-(D-Galactosyloxy)-L-lysine-procollagen. UDP-alpha-D-galactose + Procollagen 5-hydroxy-L-lysine <=> UDP + 5-(D-Galactosyloxy)-L-lysine-procollagen (R03380, EC 2.4.1.50). Catalysed by collagen beta-1,O-galactosyltransferase: COLGALT2 (104038585).
* L-Hydroxylysine <=> 5-Phosphooxy-L-lysine. GTP + L-Hydroxylysine <=> GDP + 5-Phosphooxy-L-lysine (R03378, EC 2.7.1.81). Catalysed by hydroxylysine kinase: HYKK (104025327).
* 5-Phosphooxy-L-lysine <=> L-2-Aminoadipate 6-semialdehyde. 5-Phosphooxy-L-lysine + H2O <=> L-2-Aminoadipate 6-semialdehyde + Ammonia + Orthophosphate (R10270, EC 4.2.3.134). Catalysed by 5-phosphonooxy-L-lysine phospho-lyase: PHYKPL (104025017).
* 1-(1-Alkenyl)-sn-glycero-3-phosphoethanolamine <=> sn-Glycero-3-phosphoethanolamine. 1-(1-Alkenyl)-sn-glycero-3-phosphoethanolamine + H2O <=> Aldehyde + sn-Glycero-3-phosphoethanolamine (R03415, EC 3.3.2.2). Catalysed by alkenylglycerophosphocholine hydrolase: TMEM86A (104034519).
* N6,N6,N6-Trimethyl-L-lysine <=> (3S)-3-Hydroxy-N6,N6,N6-trimethyl-L-lysine. N6,N6,N6-Trimethyl-L-lysine + 2-Oxoglutarate + Oxygen <=> (3S)-3-Hydroxy-N6,N6,N6-trimethyl-L-lysine + Succinate + CO2 (R03451, EC 1.14.11.8). Catalysed by trimethyllysine dioxygenase: TMLHE (104036531).
* 1D-myo-Inositol 3,4,5,6-tetrakisphosphate <=> 1D-myo-Inositol 1,3,4,5,6-pentakisphosphate. ATP + 1D-myo-Inositol 3,4,5,6-tetrakisphosphate <=> ADP + 1D-myo-Inositol 1,3,4,5,6-pentakisphosphate (R03479, EC 2.7.1.134). Catalysed by inositol-1,3,4-trisphosphate 5/6-kinase / inositol-tetrakisphosphate 1-kinase: ITPK1.
* Phylloquinone <=> Vitamin K1 epoxide. Phylloquinone + Oxidized dithiothreitol + H2O <=> Vitamin K1 epoxide + Dithiothreitol (R03511, EC 1.17.4.4). Catalysed by vitamin-K-epoxide reductase (warfarin-sensitive): VKORC1L1 (104027212).
* 2-Hydroxyglutarate <=> 2-Oxoglutarate. 2-Hydroxyglutarate + FAD <=> 2-Oxoglutarate + FADH2 (R03534, EC 1.1.99.2). Catalysed by 2-hydroxyglutarate dehydrogenase: L2HGDH (104031113).
* L-Selenocysteine <=> L-Alanine + Hydrogen selenide. L-Selenocysteine + Reduced acceptor <=> Hydrogen selenide + L-Alanine + Acceptor (R03599, EC 4.4.1.16). Catalysed by selenocysteine lyase: SCLY (104033995).
* Hydrogen selenide <=> Selenophosphoric acid. ATP + Hydrogen selenide + H2O <=> AMP + Selenophosphoric acid + Orthophosphate (R03595, EC 2.7.9.3). Catalysed by selenide, water dikinase: SEPHS1 (104036448).
* Selenophosphoric acid <=> L-Selenocysteinyl-tRNA(Sec). O-Phosphoseryl-tRNA(Sec) + Selenophosphoric acid + H2O <=> L-Selenocysteinyl-tRNA(Sec) + 2 Orthophosphate (R08224, EC 2.9.1.2). Catalysed by O-phospho-L-seryl-tRNASec:L-selenocysteinyl-tRNA synthase: SEPSECS (104024817).
* Linoleate <=> Phosphatidylcholine. Phosphatidylcholine + H2O <=> 1-Acyl-sn-glycero-3-phosphocholine + Linoleate (R07064, EC 3.1.1.4). Catalysed by secretory phospholipase A2: PLA2G12A, PLA2G1B, 104026404, PLA2G10, 104026722, PLA2G12B; cytosolic phospholipase A2: 104029347, 104029348, 104029349, 104032096, 104035955, 104038944, PLA2G4F; calcium-independent phospholipase A2: PLA2G6.
* Glutaminyl-tRNA <=> L-Glutamine. ATP + L-Glutamine + tRNA(Gln) <=> AMP + Diphosphate + Glutaminyl-tRNA (R03652, EC 6.1.1.18). Catalysed by glutaminyl-tRNA synthetase: QARS1 (104035993).
* L-Dopachrome <=> 5,6-Dihydroxyindole-2-carboxylate (R03673, EC 5.3.3.12). Catalysed by dopachrome tautomerase: DCT (104028885).
* 5,6-Dihydroxyindole-2-carboxylate <=> 5,6-Indolequinone-2-carboxylic acid. 2 5,6-Dihydroxyindole-2-carboxylate + Oxygen <=> 2 5,6-Indolequinone-2-carboxylic acid + 2 H2O (R08965, EC 1.14.18.-). Catalysed by tyrosinase-related protein 1: TYRP1 (104034875).
* 5,6-Dihydroxyindole <=> Indole-5,6-quinone. 2 5,6-Dihydroxyindole + Oxygen <=> 2 Indole-5,6-quinone + 2 H2O (R04884, EC 1.14.18.1). Catalysed by tyrosinase: TYR.
* Aminoacetone <=> Methylglyoxal. Aminoacetone + H2O + Oxygen <=> Methylglyoxal + Ammonia + Hydrogen peroxide (R02529, EC 1.4.3.21, 1.4.3.4). Catalysed by monoamine oxidase: 104035456, 104035466; primary-amine oxidase: 104024216, 104031261, 104039084.
* Linoleoyl-CoA <=> gamma-Linolenoyl-CoA. Linoleoyl-CoA + 2 Ferrocytochrome b5 + Oxygen + 2 H+ <=> gamma-Linolenoyl-CoA + 2 Ferricytochrome b5 + 2 H2O (R03814, EC 1.14.19.3). Catalysed by acyl-CoA 6-desaturase (Delta-6 desaturase): FADS2 (104029808).
* Tryparedoxin <=> Tryparedoxin disulfide. 2'-Deoxyribonucleoside diphosphate + Tryparedoxin disulfide + H2O <=> Ribonucleoside diphosphate + Tryparedoxin (R08363, EC 1.17.4.1). Catalysed by ribonucleoside-diphosphate reductase subunit M1: RRM1; ribonucleoside-diphosphate reductase subunit M2: RRM2B, RRM2.
* Protein lysine <=> Protein N6-methyl-L-lysine. Protein lysine + S-Adenosyl-L-methionine <=> Protein N6-methyl-L-lysine + S-Adenosyl-L-homocysteine (R03875, EC 2.1.1.354, 2.1.1.355, 2.1.1.356, 2.1.1.357, 2.1.1.359, 2.1.1.360, 2.1.1.361, 2.1.1.364, 2.1.1.367, 2.1.1.370, 2.1.1.371, 2.1.1.60). Catalysed by [histone H3]-lysine4 N-trimethyltransferase ASH1L: 104034316; [histone H3]-lysine4 N-trimethyltransferase MLL1: KMT2A (104031628); [histone H3]-lysine4 N-trimethyltransferase MLL3: KMT2C (104027327); [histone H3]-lysine4 N-trimethyltransferase MLL5: KMT2E (104034948); [histone H3]-lysine9 N-trimethyltransferase SUV39H: SUV39H2 (104025251); [histone H3]-lysine9 N-trimethyltransferase EHMT: EHMT1 (104033859); [histone H3]-lysine4 N-trimethyltransferase SETD1: SETD1B (104028829); [histone H3]-lysine36 N-trimethyltransferase: SETD2 (104035741); [histone H3]-lysine36 N-dimethyltransferase NSD2: NSD2 (104029138); [histone H3]-lysine4 N-dimethyltransferase / [histone H3]-lysine27 N-dimethyltransferase: NSD3 (104036695); [histone H3]-lysine4/36 N-trimethyltransferase SMYD: SMYD1 (104033572), SMYD2 (104036048); [histone H3]-lysine79 N-trimethyltransferase: DOT1L (104035670); [histone H4]-lysine20 N-methyltransferase SETD8: KMT5A (104023788); [histone H3]-lysine27 N-trimethyltransferase EZH2: EZH2 (104035749); [histone H3]-lysine4 N-methyltransferase: SETD7 (104025880); [histone H3]-lysine9 N-trimethyltransferase PRDM2: PRDM2 (104025590); [histone H3]-lysine36 N-dimethyltransferase SETMAR: 104030302; [histone H3]-lysine36 N-dimethyltransferase NSD1: NSD1 (104038869); [histone H3]-lysine27 N-trimethyltransferase EZH1: EZH1 (104034436); [histone H3]-lysine9 N-trimethyltransferase SETDB2: SETDB2 (104039115); calmodulin-lysine N-methyltransferase: CAMKMT (104037504); [histone H4]-lysine20 N-methyltransferase PRDM6: PRDM6 (104038182); [histone H3]-lysine9 N-methyltransferase: PRDM16 (104023981).
* Protein N6-methyl-L-lysine <=> Protein N6,N6-dimethyl-L-lysine. S-Adenosyl-L-methionine + Protein N6-methyl-L-lysine <=> S-Adenosyl-L-homocysteine + Protein N6,N6-dimethyl-L-lysine (R04866, EC 2.1.1.354, 2.1.1.355, 2.1.1.356, 2.1.1.357, 2.1.1.359, 2.1.1.360, 2.1.1.362, 2.1.1.370, 2.1.1.371, 2.1.1.60). Catalysed by [histone H3]-lysine4 N-trimethyltransferase ASH1L: 104034316; [histone H3]-lysine4 N-trimethyltransferase MLL1: KMT2A; [histone H3]-lysine4 N-trimethyltransferase MLL3: KMT2C; [histone H3]-lysine4 N-trimethyltransferase MLL5: KMT2E; [histone H3]-lysine9 N-trimethyltransferase SUV39H: SUV39H2; [histone H3]-lysine9 N-trimethyltransferase EHMT: EHMT1; [histone H3]-lysine4 N-trimethyltransferase SETD1: SETD1B; [histone H3]-lysine36 N-trimethyltransferase: SETD2; [histone H3]-lysine36 N-dimethyltransferase NSD2: NSD2; [histone H3]-lysine4 N-dimethyltransferase / [histone H3]-lysine27 N-dimethyltransferase: NSD3; [histone H3]-lysine4/36 N-trimethyltransferase SMYD: SMYD1, SMYD2; [histone H3]-lysine79 N-trimethyltransferase: DOT1L; [histone H4]-N-methyl-L-lysine20 N-methyltransferase: 104026157; [histone H3]-lysine27 N-trimethyltransferase EZH2: EZH2; [histone H3]-lysine9 N-trimethyltransferase PRDM2: PRDM2; [histone H3]-lysine36 N-dimethyltransferase SETMAR: 104030302; [histone H3]-lysine36 N-dimethyltransferase NSD1: NSD1; [histone H3]-lysine27 N-trimethyltransferase EZH1: EZH1; [histone H3]-lysine9 N-trimethyltransferase SETDB2: SETDB2; calmodulin-lysine N-methyltransferase: CAMKMT.
* Protein N6,N6-dimethyl-L-lysine <=> Protein N6,N6,N6-trimethyl-L-lysine. S-Adenosyl-L-methionine + Protein N6,N6-dimethyl-L-lysine <=> S-Adenosyl-L-homocysteine + Protein N6,N6,N6-trimethyl-L-lysine (R04867, EC 2.1.1.354, 2.1.1.355, 2.1.1.356, 2.1.1.359, 2.1.1.360, 2.1.1.366, 2.1.1.60). Catalysed by [histone H3]-lysine4 N-trimethyltransferase ASH1L: 104034316; [histone H3]-lysine4 N-trimethyltransferase MLL1: KMT2A; [histone H3]-lysine4 N-trimethyltransferase MLL3: KMT2C; [histone H3]-lysine4 N-trimethyltransferase MLL5: KMT2E; [histone H3]-lysine9 N-trimethyltransferase SUV39H: SUV39H2; [histone H3]-lysine9 N-trimethyltransferase EHMT: EHMT1; [histone H3]-N6,N6-dimethyl-lysine9 N-methyltransferase: SETDB1 (104037271); [histone H3]-lysine4 N-trimethyltransferase SETD1: SETD1B; [histone H3]-lysine36 N-trimethyltransferase: SETD2; [histone H3]-lysine36 N-dimethyltransferase NSD2: NSD2; [histone H3]-lysine4 N-dimethyltransferase / [histone H3]-lysine27 N-dimethyltransferase: NSD3; [histone H3]-lysine4/36 N-trimethyltransferase SMYD: SMYD1, SMYD2; [histone H3]-lysine79 N-trimethyltransferase: DOT1L; [histone H3]-lysine27 N-trimethyltransferase EZH2: EZH2; [histone H3]-lysine9 N-trimethyltransferase PRDM2: PRDM2; [histone H3]-lysine36 N-dimethyltransferase NSD1: NSD1; [histone H3]-lysine27 N-trimethyltransferase EZH1: EZH1; [histone H3]-lysine9 N-trimethyltransferase SETDB2: SETDB2; calmodulin-lysine N-methyltransferase: CAMKMT.
* Glutaminyl-tRNA <=> L-Glutamyl-tRNA(Gln). Glutaminyl-tRNA + L-Glutamate + Orthophosphate + ADP <=> L-Glutamyl-tRNA(Gln) + L-Glutamine + ATP + H2O (R03905, EC 6.3.5.7). Catalysed by aspartyl-tRNA(Asn)/glutamyl-tRNA(Gln) amidotransferase subunit A: QRSL1 (104035926); aspartyl-tRNA(Asn)/glutamyl-tRNA(Gln) amidotransferase subunit B: GATB (104039068); aspartyl-tRNA(Asn)/glutamyl-tRNA(Gln) amidotransferase subunit C: GATC (104024153).
* Chondroitin <=> Dermatan (R04104, EC 5.1.3.19). Catalysed by chondroitin-glucuronate 5-epimerase: DSE (104031795), DSEL (104033055).
* 3-Hydroxyisovaleryl-CoA <=> 3-Methylcrotonyl-CoA. 3-Hydroxyisovaleryl-CoA <=> 3-Methylcrotonyl-CoA + H2O (R04137, EC 4.2.1.17). Catalysed by enoyl-CoA hydratase / 3-hydroxyacyl-CoA dehydrogenase / 3,2-trans-enoyl-CoA isomerase: EHHADH; enoyl-CoA hydratase / long-chain 3-hydroxyacyl-CoA dehydrogenase: HADHA.
* 2-Acyl-1-alkyl-sn-glycero-3-phosphate <=> 1-Alkyl-2-acylglycerol. 2-Acyl-1-alkyl-sn-glycero-3-phosphate + H2O <=> 1-Alkyl-2-acylglycerol + Orthophosphate (R04162, EC 3.1.3.4). Catalysed by phospholipid phosphatase: PLPP3, PLPP1, PLPP2.
* Globoside <=> alpha-D-Galactosyl-(1->4)-beta-D-galactosyl-(1->4)-beta-D-glucosyl-(1<->1)-ceramide. alpha-D-Galactosyl-(1->4)-beta-D-galactosyl-(1->4)-beta-D-glucosyl-(1<->1)-ceramide + N-Acetyl-D-galactosamine <=> Globoside + H2O (R04184, EC 3.2.1.52). Catalysed by hexosaminidase: HEXB, HEXA.
* alpha-D-Galactosyl-(1->4)-beta-D-galactosyl-(1->4)-beta-D-glucosyl-(1<->1)-ceramide <=> Lactosylceramide. alpha-D-Galactosyl-(1->4)-beta-D-galactosyl-(1->4)-beta-D-glucosyl-(1<->1)-ceramide + H2O <=> D-Galactose + Lactosylceramide (R03618, EC 3.2.1.22). Catalysed by alpha-galactosidase: GLA.
* (2S,3S)-3-Hydroxy-2-methylbutanoyl-CoA <=> 2-Methylacetoacetyl-CoA. (2S,3S)-3-Hydroxy-2-methylbutanoyl-CoA + NAD+ <=> 2-Methylacetoacetyl-CoA + NADH + H+ (R04203, EC 1.1.1.35). Catalysed by 3-hydroxyacyl-CoA dehydrogenase: HADH; enoyl-CoA hydratase / 3-hydroxyacyl-CoA dehydrogenase / 3,2-trans-enoyl-CoA isomerase: EHHADH.
* (2S,3S)-3-Hydroxy-2-methylbutanoyl-CoA <=> 2-Methylbut-2-enoyl-CoA. (2S,3S)-3-Hydroxy-2-methylbutanoyl-CoA <=> 2-Methylbut-2-enoyl-CoA + H2O (R04204, EC 4.2.1.17). Catalysed by enoyl-CoA hydratase / 3-hydroxyacyl-CoA dehydrogenase / 3,2-trans-enoyl-CoA isomerase: EHHADH; enoyl-CoA hydratase / long-chain 3-hydroxyacyl-CoA dehydrogenase: HADHA.
* 2-Methylbut-2-enoyl-CoA <=> (S)-2-Methylbutanoyl-CoA. (S)-2-Methylbutanoyl-CoA + Acceptor <=> 2-Methylbut-2-enoyl-CoA + Reduced acceptor (R03172, EC 1.3.8.1, 1.3.8.5, 1.3.8.7). Catalysed by butyryl-CoA dehydrogenase: ACADS; acyl-CoA dehydrogenase: ACADM; short-chain 2-methylacyl-CoA dehydrogenase: ACADSB.
* 2-Aminoethylphosphonate <=> CMP-2-aminoethylphosphonate. CTP + 2-Aminoethylphosphonate <=> Diphosphate + CMP-2-aminoethylphosphonate (R04247, EC 2.7.7.14). Catalysed by ethanolamine-phosphate cytidylyltransferase: PCYT2.
* CMP-2-aminoethylphosphonate <=> Diacylglyceryl-2-aminoethylphosphonate. CMP-2-aminoethylphosphonate + 1,2-Diacyl-sn-glycerol <=> CMP + Diacylglyceryl-2-aminoethylphosphonate (R04920, EC 2.7.8.1). Catalysed by ethanolaminephosphotransferase: 104033202; choline/ethanolamine phosphotransferase: CEPT1.
* trans-3-Hydroxy-L-proline <=> 1-Pyrroline-2-carboxylate. trans-3-Hydroxy-L-proline <=> 1-Pyrroline-2-carboxylate + H2O (R04374, EC 4.2.1.77). Catalysed by trans-L-3-hydroxyproline dehydratase: L3HYPDH (104033273).
* O-1-Alk-1-enyl-2-acyl-sn-glycero-3-phosphoethanolamine <=> 1-Alkyl-2-acylglycerophosphoethanolamine. 1-Alkyl-2-acylglycerophosphoethanolamine + 2 Ferrocytochrome b5 + Oxygen + 2 H+ <=> O-1-Alk-1-enyl-2-acyl-sn-glycero-3-phosphoethanolamine + 2 Ferricytochrome b5 + 2 H2O (R04571, EC 1.14.19.77). Catalysed by plasmanylethanolamine desaturase: PEDS1 (104037937).
* O-1-Alk-1-enyl-2-acyl-sn-glycero-3-phosphoethanolamine <=> 1-Alkenyl-2-acylglycerol. O-1-Alk-1-enyl-2-acyl-sn-glycero-3-phosphoethanolamine + CMP <=> 1-Alkenyl-2-acylglycerol + CDP-ethanolamine (R07384, EC 2.7.8.1). Catalysed by ethanolaminephosphotransferase: 104033202; choline/ethanolamine phosphotransferase: CEPT1.
* O-1-Alk-1-enyl-2-acyl-sn-glycero-3-phosphoethanolamine <=> 2-Acyl-1-(1-alkenyl)-sn-glycero-3-phosphate. O-1-Alk-1-enyl-2-acyl-sn-glycero-3-phosphoethanolamine + H2O <=> 2-Acyl-1-(1-alkenyl)-sn-glycero-3-phosphate + Ethanolamine (R07385, EC 3.1.4.4). Catalysed by phospholipase D1/2: PLD1; phospholipase D3/4: PLD4, PLD3.
* Phosphatidylinositol-3,4,5-trisphosphate <=> 1-Phosphatidyl-D-myo-inositol 4,5-bisphosphate. Phosphatidylinositol-3,4,5-trisphosphate + H2O <=> 1-Phosphatidyl-D-myo-inositol 4,5-bisphosphate + Orthophosphate (R04513, EC 3.1.3.67). Catalysed by phosphatidylinositol-3,4,5-trisphosphate 3-phosphatase and dual-specificity protein phosphatase PTEN: PTEN.
* Phosphatidylinositol-3,4,5-trisphosphate <=> 1-Phosphatidyl-D-myo-inositol 4,5-bisphosphate. ATP + 1-Phosphatidyl-D-myo-inositol 4,5-bisphosphate <=> ADP + Phosphatidylinositol-3,4,5-trisphosphate (R04545, EC 2.7.1.153). Catalysed by phosphatidylinositol-4,5-bisphosphate 3-kinase catalytic subunit alpha/beta/delta: PIK3CB (104032071), PIK3CA (104032835), PIK3CD (104033091); phosphatidylinositol-4,5-bisphosphate 3-kinase catalytic subunit gamma: PIK3CG (104028945).
* D-Galactosyl-N-acetyl-D-galactosaminyl-(N-acetylneuraminyl)-D-galactosyl-D-glucosylceramide <=> N-Acetyl-D-galactosaminyl-(N-acetylneuraminyl)-D-galactosyl-D-glucosylceramide. D-Galactosyl-N-acetyl-D-galactosaminyl-(N-acetylneuraminyl)-D-galactosyl-D-glucosylceramide + H2O <=> N-Acetyl-D-galactosaminyl-(N-acetylneuraminyl)-D-galactosyl-D-glucosylceramide + D-Galactose (R04633, EC 3.2.1.23). Catalysed by beta-galactosidase: GLB1.
* N-Acetyl-D-galactosaminyl-(N-acetylneuraminyl)-D-galactosyl-D-glucosylceramide <=> GM3. N-Acetyl-D-galactosaminyl-(N-acetylneuraminyl)-D-galactosyl-D-glucosylceramide + H2O <=> GM3 + N-Acetyl-D-galactosamine (R04586, EC 3.2.1.52). Catalysed by hexosaminidase: HEXB, HEXA.
* GM3 <=> Lactosylceramide. Lactosylceramide + N-Acetylneuraminate <=> GM3 + H2O (R03491, EC 3.2.1.18). Catalysed by sialidase-2/3/4: NEU2, NEU4.

This pathway is Metabolic pathways - Pelecanus crispus (Dalmatian pelican).
KEGG pathway pcri01100
